# Cardiolipin Biosynthesis CL(13:0/17:0/i-19:0/i-19:0) (SMP0269799)

Organism: Mus musculus
Category: Metabolite Pathway / Metabolic

## Summary
Cardiolipin (CL) is an important component of the inner mitochondrial membrane where it constitutes about 20% of the total lipid composition. It is essential for the optimal function of numerous enzymes that are involved in mitochondrial energy metabolism (Wikipedia). Cardiolipin biosynthesis occurs mainly in the mitochondria, but there also exists an alternative synthesis route for CDP-diacylglycerol that takes place in the endoplasmic reticulum. This second route may supplement this pathway. All membrane-localized enzymes are coloured dark green in the image. First, dihydroxyacetone phosphate (or glycerone phosphate) from glycolysis is used by the cytosolic enzyme glycerol-3-phosphate dehydrogenase [NAD(+)] to synthesize sn-glycerol 3-phosphate. Second, the mitochondrial outer membrane enzyme glycerol-3-phosphate acyltransferase esterifies an acyl-group to the sn-1 position of sn-glycerol 3-phosphate to form 1-acyl-sn-glycerol 3-phosphate (lysophosphatidic acid or LPA). Third, the enzyme 1-acyl-sn-glycerol-3-phosphate acyltransferase converts LPA into phosphatidic acid (PA or 1,2-diacyl-sn-glycerol 3-phosphate) by esterifying an acyl-group to the sn-2 position of the glycerol backbone. PA is then transferred to the inner mitochondrial membrane to continue cardiolipin synthesis. Fourth, magnesium-dependent phosphatidate cytidylyltransferase catalyzes the conversion of PA into CDP-diacylglycerol. Fifth, CDP-diacylglycerol--glycerol-3-phosphate 3-phosphatidyltransferase synthesizes phosphatidylglycerophosphate (PGP). Sixth, phosphatidylglycerophosphatase and protein-tyrosine phosphatase dephosphorylates PGP to form phosphatidylglycerol (PG). Last, cardiolipin synthase catalyzes the synthesis of cardiolipin by transferring a phosphatidyl group from a second CDP-diacylglycerol to PG. It requires a divalent metal cation cofactor.

## Reactions among these elements
1. Dihydroxyacetone phosphate + NADH => Glycerol 3-phosphate + NAD; enzyme: Glycerol-3-phosphate dehydrogenase [NAD(+)], cytoplasmic (Gpd1)

## Proteins
Glycerol-3-phosphate dehydrogenase [NAD(+)], cytoplasmic (Gpd1, P13707); Glycerol-3-phosphate dehydrogenase [NAD(+)], cytoplasmic (Gpd1, Q5DTS5); 1-Acyl-sn-glycerol-3-phosphate acyltransferase epsilon (Agpat5, Q9D1E8); 1-acyl-sn-glycerol-3-phosphate acyltransferase epsilon (Agpat5, Q8CGN6); Phosphatidate cytidylyltransferase 2 (Cds2, Q99L43); Phosphatidate cytidylyltransferase 2 (Cds2, Q6NSU1); CDP-diacylglycerol--glycerol-3-phosphate 3-phosphatidyltransferase, mitochondrial (Pgs1, Q8BHF7); CDP-diacylglycerol--glycerol-3-phosphate 3-phosphatidyltransferase, mitochondrial (Pgs1, Q8R4R7); Phosphatidylglycerophosphatase and protein-tyrosine phosphatase 1 (Ptpmt1, Q66GT5); Phosphatidylglycerophosphatase and protein-tyrosine phosphatase 1 (Ptpmt1, Q9D622); Glycerol-3-phosphate acyltransferase; Cardiolipin synthase

## Genes in the diagram
Gpam, Crls1

## Metabolites
CDP-DG(i-19:0/i-19:0); Coenzyme A; Cytidine monophosphate; Cytidine triphosphate; Dihydroxyacetone phosphate; Glycerol 3-phosphate; Heptadecanoyl-CoA; Hydrogen Ion; NAD; NADH; PG(16:0/16:0); Phosphate; Pyrophosphate; Tridecanoyl-CoA; Water

## References
PMID 3027100, PMID 3755721, PMID 3015943, PMID 1721057, PMID 16682971, PMID 16141072